Monobactam biosynthesis - Rhodopseudomonas palustris CGA009
KEGG pathway rpa00261
Organism: Rhodopseudomonas palustris CGA009 (Prokaryotes > Bacteria > Alphaproteobacteria > Rhodopseudomonas)
Genes are placed on KEGG's reference pathway by orthology. The organism may not use every step.
Class: Metabolism > Biosynthesis of other secondary metabolites

Monobactams are beta-lactam antibiotics containing a monocyclic beta-lactam nucleus, which is structurally different from penicillin and cephalosporin core structures with another fused ring. This diagram shows biosynthesis of nocardicin A, a naturally occurring monobactam, via the pentapeptide formed by condensation of L-4-hydroxyphenylglycine (L-pHPG), L-arginine and L-serine. Other naturally occurring monobactams are also shown but the biosynthetic pathway is not yet fully characterized. Sulfazecin and other 3-aminomonobactamic acid derivatives are derived from serine or threonine, and tabtoxinine-beta-lactam is a phytotoxin. Aztreonam, a synthetic monobactam originally isolated as SQ 26,180 from Chromobacterium violaceum, is the first clinically used monobactam.

[Reactions]
  L-Aspartate => 4-Phospho-L-aspartate. ATP + L-Aspartate <=> ADP + 4-Phospho-L-aspartate (R00480, EC 2.7.2.4). Catalysed by aspartate kinase: TX73_003125.
  Sulfate => Adenylyl sulfate. ATP + Sulfate <=> Diphosphate + Adenylyl sulfate (R00529, EC 2.7.7.4). Catalysed by bifunctional enzyme CysN/CysC: cysC (TX73_003890); sulfate adenylyltransferase subunit 2: TX73_003885.
  Pyruvate + L-Aspartate 4-semialdehyde => (2S,4S)-4-Hydroxy-2,3,4,5-tetrahydrodipicolinate. L-Aspartate 4-semialdehyde + Pyruvate <=> (2S,4S)-4-Hydroxy-2,3,4,5-tetrahydrodipicolinate + H2O (R10147, EC 4.3.3.7). Catalysed by 4-hydroxy-tetrahydrodipicolinate synthase: dapA (TX73_004625), TX73_008070, dapA (TX73_013920), dapA (TX73_015535), TX73_016500.
  (2S,4S)-4-Hydroxy-2,3,4,5-tetrahydrodipicolinate => 2,3,4,5-Tetrahydrodipicolinate. 2,3,4,5-Tetrahydrodipicolinate + NAD+ + H2O <=> (2S,4S)-4-Hydroxy-2,3,4,5-tetrahydrodipicolinate + NADH + H+ (R04198, EC 1.17.1.8). Catalysed by 4-hydroxy-tetrahydrodipicolinate reductase: dapB (TX73_001760).
  (2S,4S)-4-Hydroxy-2,3,4,5-tetrahydrodipicolinate => 2,3,4,5-Tetrahydrodipicolinate. 2,3,4,5-Tetrahydrodipicolinate + NADP+ + H2O <=> (2S,4S)-4-Hydroxy-2,3,4,5-tetrahydrodipicolinate + NADPH + H+ (R04199, EC 1.17.1.8). Catalysed by 4-hydroxy-tetrahydrodipicolinate reductase: dapB.

[Other genes on the map]
  TX73_001190: aspartate-semialdehyde dehydrogenase [K00133; EC 1.2.1.11]

[Compounds on the reference map, across all species]
S-Adenosyl-L-methionine; Pyruvate; L-Aspartate; Sulfate; L-Arginine; L-Serine; L-Tyrosine; L-Threonine; Adenylyl sulfate; L-Aspartate 4-semialdehyde; Isonocardicin A; 3-(4-Hydroxyphenyl)pyruvate; Nocardicin E; Nocardicin A; 4-Phospho-L-aspartate; (S)-4-Hydroxymandelate; 4-Hydroxyphenylglyoxylate; 2,3,4,5-Tetrahydrodipicolinate; N-Acetyl-L-2-amino-6-oxopimelate; L-4-Hydroxyphenylglycine; SQ 26180; Nocardicin C; Isonocardicin C; Nocardicin G; (2S,4S)-4-Hydroxy-2,3,4,5-tetrahydrodipicolinate; C20911; C20912; C20913; C20914; C20915; C20916; Tabtoxin; Tabtoxinine-beta-lactam; Isotabtoxin; Tabtoxinine-delta-lactam; N1-Acetyl-tabtoxinine-beta-lactam; Sulfazecin; MM 42842; 3alpha-Hydroxy-3-aminoacylmonobactamic acid

[Related pathways]
  Alanine, aspartate and glutamate metabolism; Glycine, serine and threonine metabolism; Lysine biosynthesis; Phenylalanine, tyrosine and tryptophan biosynthesis
